One subsystem of Micrococcus_SEED_model (itsamit/GCM), a genome-scale metabolic model of Micrococcus luteus: 8 reactions and 8 genes.
The model file names no subsystems; reactions are grouped by the subsystem or pathway that their identifiers have in BiGG, VMH, KEGG or MetaCyc, so a group may be only a fragment of its pathway.

reaction | equation | compartment | EC | gene rule | PMID
isocitrate glyoxylate lyase succinate forming | Isocitrate <=> Succinate + Glyoxalate | cytosol_0 | 4.1.3.1 | fig|6666666.1000594.peg.662 | -
2 oxoglutarate glyoxylate succinaldehydetransferase decarboxylating | CO2 + 2-Hydroxy-3-oxoadipate <=> 2-Oxoglutarate + Glyoxalate + H+ | cytosol_0 | 2.2.1.5 | fig|6666666.1000594.peg.1499 | -
L-Glutamate:ferredoxin oxidoreductase (transaminating) | 2 L-Glutamate + 2 Oxidizedferredoxin <=> 2-Oxoglutarate + L-Glutamine + 2 H+ + 2 Reducedferredoxin | cytosol_0 | 1.4.7.1 | fig|6666666.1000594.peg.1334 | -
rxn03440 | L-erythro-3-Methylmalyl-CoA <=> H2O + Mesaconyl-CoA | cytosol_0 | 4.2.1.148 | fig|6666666.1000594.peg.1985 or fig|6666666.1000594.peg.1318 | -
10-Formyltetrahydrofolate amidohydrolase | H2O + 10-Formyltetrahydrofolate => Formate + H+ + Tetrahydrofolate | cytosol_0 | 3.5.1.10 | fig|6666666.1000594.peg.411 | -
glycine synthase | NAD + Glycine + Tetrahydrofolate <=> NADH + CO2 + NH3 + 5-10-Methylenetetrahydrofolate | cytosol_0 | 1.4.4.2, 1.8.1.4, 2.1.2.10 | fig|6666666.1000594.peg.427 | -
glycolaldehyde:NAD+ oxidoreductase | NAD + H2O + Glycolaldehyde => NADH + Glycolate + 2 H+ | cytosol_0 | 1.2.1.21 | unknown gene | -
Glycolate oxygen 2 oxidoreductase | O2 + Glycolate => H2O2 + Glyoxalate | cytosol_0 | 1.1.3.15 | fig|6666666.1000594.peg.963 and unknown gene | -

Subsystem: Glyoxylate and dicarboxylate metabolism